119602.564 (emmamglass/PATHGENN): Glyoxylate and dicarboxylate metabolism
Organism: Streptococcus dysgalactiae subsp. equisimilis
4 reactions and 9 genes.
The model file names no subsystems; reactions are grouped by the subsystem or pathway that their identifiers have in BiGG, VMH, KEGG or MetaCyc, so a group may be only a fragment of its pathway.
Identifiers like rsa:RSal33209_0845 are KEGG genes, often of other species, which seem to stand in for this genome's matching genes.

reaction | equation | compartment | EC | gene rule | PMID
CAT | 2 H2O2 -> O2 + 2 H2O | cytosol | 1.11.1.21, 1.11.1.6 | rsa:RSal33209_0845 | -
2-Keto-4-Hydroxyglutaric Aldolase | 4-Hydroxy-2-oxoglutarate <-> Pyruvate + Glyoxalate | cytosol | 4.1.3.16, 4.1.3.42 | sdq:SDSE167_0712 or sdg:SDE12394_07315 | -
Aminomethyltransferase | NAD + Glycine + Tetrahydrofolate <-> NADH + CO2 + NH3 + 5-10-Methylenetetrahydrofolate | cytosol | 1.4.4.2, 1.8.1.4, 2.1.2.10 | sds:SDEG_1246 or sdg:SDE12394_05805 | -
Phosphoglycolate Phosphatase, Glyoxysomal | 2-Phosphoglycolate + H2O -> Glycolate + Phosphate | cytosol | 3.1.3.18 | orn:DV701_13055 or sagi:MSA_8460 or suh:SAMSHR1132_05750 or sds:SDEG_2154 | -

Genes: rsa:RSal33209_0845, sdq:SDSE167_0712, sdg:SDE12394_07315, sds:SDEG_1246, sdg:SDE12394_05805, orn:DV701_13055, sagi:MSA_8460, suh:SAMSHR1132_05750, sds:SDEG_2154